Folate biosynthesis in Staphylococcus aureus subsp. aureus T0131
Subsystem of Path2Models BMID000000142623, a genome-scale metabolic model of Staphylococcus aureus subsp. aureus T0131. It holds 23 reactions and 16 genes.
The model assigns no subsystems; reactions are grouped by the KEGG pathway of their KEGG reaction, so a group may be only a fragment of its pathway. Arrows are two-way because the pipeline did not curate directions.

1. dihydrofolate:NAD+ oxidoreductase (MNXR14999_i), EC 1.5.1.3
   H(+) + NADH(2-) + folate <=> dihydrofolate(2-) + NAD(+)  (intracellular)
   Genes: SAT0131_01506
   KEGG R02235

2. 5,6,7,8-tetrahydrofolate:NAD+ oxidoreductase (MNXR14705_i), EC 1.5.1.3
   H(+) + NADH(2-) + dihydrofolate(2-) <=> (6S)-5,6,7,8-tetrahydrofolate + NAD(+)  (intracellular)
   Genes: SAT0131_01506
   KEGG R00936

3. 5,6,7,8-tetrahydrofolate:NAD+ oxidoreductase (MNXR14706_i), EC 1.5.1.3
   2 H(+) + 2 NADH(2-) + folate <=> (6S)-5,6,7,8-tetrahydrofolate + 2 NAD(+)  (intracellular)
   Genes: SAT0131_01506
   KEGG R00937

4. 5,6,7,8-tetrahydrofolate:NADP+ oxidoreductase (MNXR1561_i), EC 1.5.1.3
   H(+) + dihydrofolate(2-) + NADPH <=> NADP(+) + (6S)-5,6,7,8-tetrahydrofolate  (intracellular)
   Genes: SAT0131_01506
   KEGG R00939

5. dihydrofolate:NADP+ oxidoreductase (MNXR2269_i), EC 1.5.1.3
   H(+) + NADPH + folate <=> dihydrofolate(2-) + NADP(+)  (intracellular)
   Genes: SAT0131_01506
   KEGG R02236

6. 7,8-dihydropteroate:L-glutamate ligase (ADP-forming) (MNXR32670_i), EC 6.3.2.12, 6.3.2.17
   H(+) + dihydrofolate(2-) + ADP + phosphate <=> ATP + L-glutamate + 7,8-dihydropteroate  (intracellular)
   Genes: SAT0131_01763
   KEGG R02237

7. 2-amino-4-hydroxy-6-hydroxymethyl-7,8-dihydropteridine-diphosphate:4-aminobenzoate 2-amino-4-hydroxydihydropteridine-6-methenyltransferase (MNXR55231_i), EC 2.5.1.15
   2-Amino-4-hydroxy-6-hydroxymethyl-7,8-dihydropteridine diphosphate + 4-aminobenzoate <=> diphosphate(3-) + 7,8-dihydropteroate  (intracellular)
   Genes: SAT0131_00561
   KEGG R03067

8. 2-amino-4-hydroxy-6-hydroxymethyl-7,8-dihydropteridine:4-aminobenzoate 2-amino-4-hydroxydihydropteridine-6-methenyltransferase (MNXR1587_i), EC 2.5.1.15
   H2O + 7,8-dihydropteroate <=> 4-aminobenzoate + 2-amino-6-(hydroxymethyl)-7,8-dihydropteridin-4-ol  (intracellular)
   Genes: SAT0131_00561
   KEGG R03066

9. ATP:2-amino-4-hydroxy-6-hydroxymethyl-7,8-dihydropteridine 6'-pyrophosphotransferase (MNXR55638_i), EC 2.7.6.3
   H(+) + 2-Amino-4-hydroxy-6-hydroxymethyl-7,8-dihydropteridine diphosphate + AMP <=> ATP + 2-amino-6-(hydroxymethyl)-7,8-dihydropteridin-4-ol  (intracellular)
   Genes: SAT0131_00563
   KEGG R03503

10. 2-amino-4-hydroxy-6-(D-erythro-1,2,3-trihydroxypropyl)-7,8-dihydropteridine glycolaldehyde-lyase (MNXR1567_i), EC 4.1.2.25
   7,8-dihydroneopterin <=> glycolaldehyde + 2-amino-6-(hydroxymethyl)-7,8-dihydropteridin-4-ol  (intracellular)
   Genes: SAT0131_00562
   KEGG R03504

11. 4-amino-4-deoxychorismate pyruvate-lyase (MNXR467_i), EC 4.1.3.38
   H(+) + pyruvate + 4-aminobenzoate <=> 4-amino-4-deoxychorismate(1-)  (intracellular)
   Genes: SAT0131_00785
   KEGG R05553

12. chorismate:L-glutamine aminotransferase (MNXR30623_i), EC 2.6.1.85
   chorismate(2-) + L-glutamine zwitterion <=> 4-amino-4-deoxychorismate(1-) + L-glutamate  (intracellular)
   Genes: SAT0131_00784
   KEGG R01716

13. Tetrahydrofolyl-[Glu](n):L-glutamate gamma-ligase (ADP-forming) (MNXR36005_i), EC 6.3.2.17
   Tetrahydrofolyl-[Glu](n) + ATP + L-glutamate <=> Tetrahydrofolyl-[Glu](n) + ADP + phosphate  (intracellular)
   Genes: SAT0131_01763
   KEGG R04241

14. Tetrahydrofolate:L-glutamate gamma-ligase (ADP-forming) (MNXR55940_i), EC 6.3.2.17
   ATP + (6S)-5,6,7,8-tetrahydrofolate + L-glutamate <=> a tetrahydrofolate-glutamate + ADP + phosphate  (intracellular)
   Genes: SAT0131_01763
   KEGG R00942

15. GTP 8,9-lyase (cyclic pyranopterin monophosphate-forming) (MNXR61132_i), EC 4.1.99.18
   H2O + GTP <=> diphosphate(3-) + cyclic pyranopterin monophosphate hydrate  (intracellular)
   Genes: SAT0131_02445 or SAT0131_02452
   KEGG R09394

16. R09395 (MNXR61133_i)
   cyclic pyranopterin monophosphate hydrate + 2 a sulfur acceptor <=> Molybdopterin  (intracellular)
   Genes: SAT0131_02447 or SAT0131_02449
   KEGG R09395

17. 5,6,7,8-tetrahydrofolate:NADP+ oxidoreductase (MNXR14707_i), EC 1.5.1.3
   2 H(+) + 2 NADPH + folate <=> 2 NADP(+) + (6S)-5,6,7,8-tetrahydrofolate  (intracellular)
   Genes: SAT0131_01506
   KEGG R00940

18. 7-aminomethyl-7-carbaguanine:NADP+ oxidoreductase (MNXR8748_i), EC 1.7.1.13
   3 H(+) + 7-cyano-7-deazaguanine + 2 NADPH <=> 7-ammoniomethyl-7-deazaguanine + 2 NADP(+)  (intracellular)
   Genes: SAT0131_00798
   KEGG R07605

19. 7-carboxy-7-carbaguanine:ammonia ligase (ADP-forming) (MNXR19155_i), EC 6.3.4.20
   H(+) + H2O + 7-cyano-7-deazaguanine + ADP + phosphate <=> NH4(+) + ATP + 7-carboxy-7-deazaguanine  (intracellular)
   Genes: SAT0131_00782
   KEGG R09978

20. 6-carboxy-5,6,7,8-tetrahydropterin ammonia-lyase (MNXR61298_i), EC 4.3.99.3
   H(+) + 6-carboxy-5,6,7,8-tetrahydropterin <=> NH4(+) + 7-carboxy-7-deazaguanine  (intracellular)
   Genes: SAT0131_00780
   KEGG R10002

21. 2-Amino-4-hydroxy-6-(erythro-1,2,3-trihydroxypropyl) dihydropteridine triphosphate phosphohydrolase (alkaline optimum) (MNXR603_i), EC 3.1.3.1
   3 H2O + 7,8-dihydroneopterin 3'-triphosphate(4-) <=> 2 H(+) + 3 phosphate + 7,8-dihydroneopterin  (intracellular)
   Genes: SAT0131_02890
   KEGG R04620

22. 2-amino-4-hydroxy-6-(erythro-1,2,3-trihydroxypropyl) dihydropteridine triphosphate lyase (MNXR4511_i), EC 4.2.3.12
   H(+) + triphosphate(4-) + 6-pyruvoyl-5,6,7,8-tetrahydropterin <=> H(+) + 7,8-dihydroneopterin 3'-triphosphate(4-)  (intracellular)
   Genes: SAT0131_00781
   KEGG R04286

23. 7,8-dihydroneopterin 3'-triphosphate acetaldehyde-lyase (6-carboxy-5,6,7,8-tetrahydropterin and triphosphate-forming) (MNXR19140_i), EC 4.1.2.50
   H(+) + H2O + 7,8-dihydroneopterin 3'-triphosphate(4-) <=> 2 H(+) + 6-carboxy-5,6,7,8-tetrahydropterin + triphosphate(4-) + acetaldehyde  (intracellular)
   Genes: SAT0131_00781
   KEGG R09959

Genes: SAT0131_01506, SAT0131_00784, SAT0131_00785, SAT0131_01763, SAT0131_00561, SAT0131_00563, SAT0131_00562, SAT0131_02890, SAT0131_00781, SAT0131_02445, SAT0131_02452, SAT0131_02447, SAT0131_02449, SAT0131_00780, SAT0131_00782, SAT0131_00798